Cardiolipin Biosynthesis CL(20:2(11Z,14Z)/22:5(4Z,7Z,10Z,13Z,16Z)/20:2(11Z,14Z)/18:2(9Z,12Z)) (SMP0340051)

Organism: Mus musculus
Category: Metabolite Pathway / Metabolic

Description:
Cardiolipin (CL) is an important component of the inner mitochondrial membrane where it constitutes about 20% of the total lipid composition. It is essential for the optimal function of numerous enzymes that are involved in mitochondrial energy metabolism (Wikipedia). Cardiolipin biosynthesis occurs mainly in the mitochondria, but there also exists an alternative synthesis route for CDP-diacylglycerol that takes place in the endoplasmic reticulum. This second route may supplement this pathway. All membrane-localized enzymes are coloured dark green in the image. First, dihydroxyacetone phosphate (or glycerone phosphate) from glycolysis is used by the cytosolic enzyme glycerol-3-phosphate dehydrogenase [NAD(+)] to synthesize sn-glycerol 3-phosphate. Second, the mitochondrial outer membrane enzyme glycerol-3-phosphate acyltransferase esterifies an acyl-group to the sn-1 position of sn-glycerol 3-phosphate to form 1-acyl-sn-glycerol 3-phosphate (lysophosphatidic acid or LPA). Third, the enzyme 1-acyl-sn-glycerol-3-phosphate acyltransferase converts LPA into phosphatidic acid (PA or 1,2-diacyl-sn-glycerol 3-phosphate) by esterifying an acyl-group to the sn-2 position of the glycerol backbone. PA is then transferred to the inner mitochondrial membrane to continue cardiolipin synthesis. Fourth, magnesium-dependent phosphatidate cytidylyltransferase catalyzes the conversion of PA into CDP-diacylglycerol. Fifth, CDP-diacylglycerol--glycerol-3-phosphate 3-phosphatidyltransferase synthesizes phosphatidylglycerophosphate (PGP). Sixth, phosphatidylglycerophosphatase and protein-tyrosine phosphatase dephosphorylates PGP to form phosphatidylglycerol (PG). Last, cardiolipin synthase catalyzes the synthesis of cardiolipin by transferring a phosphatidyl group from a second CDP-diacylglycerol to PG. It requires a divalent metal cation cofactor.

References:
PMID 3027100, PMID 3755721, PMID 3015943, PMID 1721057, PMID 16682971, PMID 16141072